filtered-Reactions.tbl (DriesClose/Validation-PaRMMoSaHN): Bifidobacterium shunt
Organism: an organism or community that the file does not name
29 reactions and 17 genes.

1. ATP:acetate phosphotransferase, EC 2.7.2.1
   ATP + Acetate <=> ADP + Acetylphosphate  (cytosol)
   Genes: HFBJIN_06555

2. 2-phospho-D-glycerate hydro-lyase (phosphoenolpyruvate-forming), EC 4.2.1.11
   2-Phospho-D-glycerate <=> H2O + Phosphoenolpyruvate  (cytosol)
   Genes: HFBJIN_03275 or HFBJIN_14035

3. ATP:pyruvate 2-O-phosphotransferase, EC 2.7.1.40
   H+ + ADP + Phosphoenolpyruvate => Pyruvate + ATP  (cytosol)
   Genes: HFBJIN_02740 or HFBJIN_24670

4. (S)-Lactate:NAD+ oxidoreductase, EC 1.1.1.27
   NAD + L-Lactate <=> H+ + Pyruvate + NADH  (cytosol)
   Genes: HFBJIN_05510 or HFBJIN_14420 or HFBJIN_20700 or HFBJIN_25060

5. GTP:pyruvate 2-O-phosphotransferase, EC 2.7.1.40
   H+ + Phosphoenolpyruvate + GDP => Pyruvate + GTP  (cytosol)
   Genes: HFBJIN_02740 or HFBJIN_24670

6. CTP:pyruvate 2-O-phosphotransferase, EC 2.7.1.40
   H+ + Phosphoenolpyruvate + CDP => Pyruvate + CTP  (cytosol)
   Genes: HFBJIN_02740 or HFBJIN_24670

7. UTP:pyruvate 2-O-phosphotransferase, EC 2.7.1.40
   H+ + UDP + Phosphoenolpyruvate => Pyruvate + UTP  (cytosol)
   Genes: HFBJIN_02740 or HFBJIN_24670

8. ITP:pyruvate 2-O-phosphotransferase, EC 2.7.1.40
   H+ + Phosphoenolpyruvate + IDP => Pyruvate + ITP  (cytosol)
   Genes: HFBJIN_02740 or HFBJIN_24670

9. dATP:pyruvate 2-O-phosphotransferase, EC 2.7.1.40
   H+ + Phosphoenolpyruvate + dADP => Pyruvate + dATP  (cytosol)
   Genes: HFBJIN_02740 or HFBJIN_24670

10. dGTP:pyruvate 2-O-phosphotransferase, EC 2.7.1.40
   H+ + Phosphoenolpyruvate + dGDP => Pyruvate + dGTP  (cytosol)
   Genes: HFBJIN_02740 or HFBJIN_24670

11. NTP:pyruvate O2-phosphotransferase, EC 2.7.1.40
   H+ + Phosphoenolpyruvate + NDP => Pyruvate + NTP  (cytosol)
   Genes: HFBJIN_02740 or HFBJIN_24670

12. D-glucose-6-phosphate aldose-ketose-isomerase, EC 5.3.1.9
   D-glucose-6-phosphate <=> D-fructose-6-phosphate  (cytosol)
   Genes: HFBJIN_01820

13. D-Fructose 6-phosphate:D-glyceraldehyde-3-phosphate glycolaldehyde transferase, EC 2.2.1.1
   D-fructose-6-phosphate + Glyceraldehyde3-phosphate <=> D-Xylulose5-phosphate + D-Erythrose4-phosphate  (cytosol)
   Genes: HFBJIN_12430 or HFBJIN_22695 or HFBJIN_23575

14. Sedoheptulose-7-phosphate:D-glyceraldehyde-3-phosphate glycolaldehyde transferase, EC 2.2.1.1
   Glyceraldehyde3-phosphate + Sedoheptulose7-phosphate <=> ribose-5-phosphate + D-Xylulose5-phosphate  (cytosol)
   Genes: HFBJIN_12430 or HFBJIN_22695 or HFBJIN_23575

15. sedoheptulose-7-phosphate:D-glyceraldehyde-3-phosphate glycolaldehydetransferase, EC 2.2.1.1
   ribose-5-phosphate + Aminofructose 6-phosphate <=> Sedoheptulose7-phosphate + Iminoerythrose 4-phosphate  (cytosol)
   Genes: HFBJIN_12430 or HFBJIN_22695 or HFBJIN_23575

16. D-Sedoheptulose-7-phosphate:thiamin diphosphate glycolaldehydetransferase, EC 2.2.1.1
   TPP + Sedoheptulose7-phosphate <=> ribose-5-phosphate + 2-(1,2-Dihydroxyethyl)-TPP  (cytosol)
   Genes: HFBJIN_12430 or HFBJIN_22695 or HFBJIN_23575

17. D-xylulose-5-phosphate:thiamin diphosphate glycolaldehydetransferase, EC 2.2.1.1
   TPP + D-Xylulose5-phosphate <=> Glyceraldehyde3-phosphate + 2-(1,2-Dihydroxyethyl)-TPP  (cytosol)
   Genes: HFBJIN_12430 or HFBJIN_22695 or HFBJIN_23575

18. D-Glyceraldehyde-3-phosphate:NAD+ oxidoreductase(phosphorylating), EC 1.2.1.12
   Phosphate + NAD + Glyceraldehyde3-phosphate <=> H+ + NADH + 1,3-Bisphospho-D-glycerate  (cytosol)
   Genes: HFBJIN_03250

19. ATP:3-phospho-D-glycerate 1-phosphotransferase, EC 2.7.2.3
   ATP + 3-Phosphoglycerate <=> ADP + 1,3-Bisphospho-D-glycerate  (cytosol)
   Genes: HFBJIN_03255

20. Sedoheptulose-7-phosphate:D-glyceraldehyde-3-phosphate glycolaldehyde transferase, EC 2.2.1.1
   Glyceraldehyde3-phosphate + Sedoheptulose7-phosphate <=> D-Xylulose5-phosphate + alpha-D-Ribose 5-phosphate  (cytosol)
   Genes: HFBJIN_12430 or HFBJIN_22695 or HFBJIN_23575

21. beta-D-Fructose 6-phosphate:D-glyceraldehyde-3-phosphate glycolaldehyde transferase, EC 2.2.1.1
   Glyceraldehyde3-phosphate + 6-O-phosphonato-beta-D-fructofuranose <=> D-Xylulose5-phosphate + D-Erythrose4-phosphate  (cytosol)
   Genes: HFBJIN_12430 or HFBJIN_22695 or HFBJIN_23575

22. sedoheptulose-7-phosphate:D-glyceraldehyde-3-phosphate glycolaldehydetransferase, EC 2.2.1.1
   Aminofructose 6-phosphate + alpha-D-Ribose 5-phosphate <=> Sedoheptulose7-phosphate + Iminoerythrose 4-phosphate  (cytosol)
   Genes: HFBJIN_12430 or HFBJIN_22695 or HFBJIN_23575

23. D-Sedoheptulose-7-phosphate:thiamin diphosphate glycolaldehydetransferase, EC 2.2.1.1
   TPP + Sedoheptulose7-phosphate <=> 2-(1,2-Dihydroxyethyl)-TPP + alpha-D-Ribose 5-phosphate  (cytosol)
   Genes: HFBJIN_12430 or HFBJIN_22695 or HFBJIN_23575

24. beta-D-Glucose 6-phosphate ketol-isomerase, EC 5.3.1.9
   beta-D-Glucose 6-phosphate <=> D-fructose-6-phosphate  (cytosol)
   Genes: HFBJIN_01820

25. 2-Phospho-D-glycerate 2,3-phosphomutase, EC 5.4.2.12
   2-Phospho-D-glycerate <=> 3-Phosphoglycerate  (cytosol)
   Genes: HFBJIN_03265 or HFBJIN_09090

26. alpha-D-Glucose 6-phosphate ketol-isomerase, EC 5.3.1.9
   D-glucose-6-phosphate <=> beta-D-Glucose 6-phosphate  (cytosol)
   Genes: HFBJIN_01820

27. 3-Mercaptolactate:NAD+ oxidoreductase, EC 1.1.1.27
   NAD + 3-Mercaptolactate <=> H+ + NADH + Mercaptopyruvate  (cytosol)
   Genes: HFBJIN_05510 or HFBJIN_14420 or HFBJIN_20700 or HFBJIN_25060

28. 3-Phospho-D-erythronate hydro-lyase, EC 4.2.1.11
   3-Phospho-D-erythronate <=> H2O + Phosphoenol-4-deoxy-3-tetrulosonate  (cytosol)
   Genes: HFBJIN_03275 or HFBJIN_14035

29. alpha-D-Glucose 6-phosphate ketol-isomerase, EC 5.3.1.9
   6-O-phosphonato-alpha-D-glucopyranose <=> 6-O-phosphonato-beta-D-fructofuranose  (cytosol)
   Genes: HFBJIN_01820

Genes: HFBJIN_02740, HFBJIN_24670, HFBJIN_06555, HFBJIN_03275, HFBJIN_14035, HFBJIN_05510, HFBJIN_14420, HFBJIN_20700, HFBJIN_25060, HFBJIN_01820, HFBJIN_03250, HFBJIN_12430, HFBJIN_22695, HFBJIN_23575, HFBJIN_03255, HFBJIN_03265, HFBJIN_09090